Tyrosine, Tryptophan, and Phenylalanine Metabolism in Methanosarcina barkeri
Subsystem of all_models_refined (auz107/DS_Lab), a genome-scale metabolic model of Methanosarcina barkeri. It holds 32 reactions and 33 genes.

- D-Fructose 1,6-bisphosphate + NAD+ -> 4-ketofructose 1,6-bisphosphate + H+ + NADH in the cytosol. fructose-bisphosphate oxidase, no gene assigned.
- 4-ketofructose 1,6-bisphosphate -> 4,5-diketo-6-deoxyfructose 1-phosphate + Phosphate in the cytosol. _4-ketofructose 1,6-bisphosphate phosphatase, no gene assigned.
- 4,5-diketo-6-deoxyfructose 1-phosphate + H+ + NADH -> 6-deoxy-5-ketofructose 1-phosphate + NAD+ in the cytosol. _6-deoxy-5-ketofructose 1-phosphate synthase, no gene assigned.
- 6-deoxy-5-ketofructose 1-phosphate + H+ + NADH <-> 6-deoxy-5-ketomannitol 1-phosphate + NAD+ in the cytosol. _6-deoxy-5-ketofructose 1-phosphate reductase, no gene assigned.
- L-Aspartate 4-semialdehyde + 6-deoxy-5-ketomannitol 1-phosphate -> 3,7-dideoxy-D-threo-hepto-2-amino-6-ulosonate + Glyceraldehyde 3-phosphate in the cytosol. _6-deoxy-5-ketomannitol 1-phosphate:L-aspartate semialdehyde ligase, encoded by Mbar_A0920.
- 3,7-dideoxy-D-threo-hepto-2-amino-6-ulosonate + H2O + NAD+ -> 3,7-dideoxy-D-threo-hepto-2,6-diulosonate + H+ + NADH + Ammonium in the cytosol. _3,7-dideoxy-D-threo-hepto-2,6-diulosonate synthase, encoded by Mbar_A0921.
- 3,7-dideoxy-D-threo-hepto-2,6-diulosonate -> 3-Dehydroquinate in the cytosol. _3-dehydroquinate synthase, encoded by Mbar_A0921.
- 3-Dehydroquinate <-> 3-Dehydroshikimate + H2O in the cytosol. _3-dehydroquinate dehydratase, encoded by Mbar_A0922.
- 3-Dehydroshikimate + H+ + NADPH <-> NADP+ + Shikimate in the cytosol. shikimate dehydrogenase (EC 1.1.1.25, 1.1.1.282), encoded by Mbar_A0923.
- ATP + Shikimate -> ADP + H+ + Shikimate 5-phosphate in the cytosol. shikimate kinase (EC 2.7.1.71), encoded by Mbar_A3127 or Mbar_A3183.
- Phosphoenolpyruvate + Shikimate 5-phosphate <-> 5-O-(1-Carboxyvinyl)-3-phosphoshikimate + Phosphate in the cytosol. _3-phosphoshikimate 1-carboxyvinyltransferase (EC 2.5.1.19), encoded by Mbar_A0891.
- 5-O-(1-Carboxyvinyl)-3-phosphoshikimate -> chorismate + Phosphate in the cytosol. chorismate synthase (EC 4.2.3.5), encoded by Mbar_A1438.
- chorismate + L-Glutamine -> Anthranilate + L-Glutamate + H+ + Pyruvate in the cytosol. anthranilate synthase (EC 4.1.3.27), encoded by (Mbar_A3626) and (Mbar_A3627).
- Anthranilate + 5-Phospho-alpha-D-ribose 1-diphosphate -> Diphosphate + N-(5-Phospho-D-ribosyl)anthranilate in the cytosol. anthranilate phosphoribosyltransferase (EC 2.4.2.18), encoded by Mbar_A3624.
- N-(5-Phospho-D-ribosyl)anthranilate -> 1-(2-Carboxyphenylamino)-1-deoxy-D-ribulose 5-phosphate in the cytosol. phosphoribosylanthranilate isomerase (irreversible) (EC 5.3.1.24), encoded by Mbar_A3625.
- 1-(2-Carboxyphenylamino)-1-deoxy-D-ribulose 5-phosphate + H+ -> C'-(3-Indolyl)-glycerol 3-phosphate + CO2 + H2O in the cytosol. indole-3-glycerol-phosphate synthase (EC 4.1.1.48), encoded by Mbar_A3621.
- C'-(3-Indolyl)-glycerol 3-phosphate + L-Serine -> Glyceraldehyde 3-phosphate + H2O + L-Tryptophan in the cytosol. tryptophan synthase (indoleglycerol phosphate) (EC 4.2.1.20), encoded by (Mbar_A3622 or Mbar_A3503) and (Mbar_A3623).
- 2-Oxoglutarate + L-Tryptophan <-> L-Glutamate + Indolepyruvate in the cytosol. tryptophan transaminase (EC 2.6.1.27), encoded by (Mbar_A3133) or (Mbar_A2083) or (Mbar_A3463).
- 2-Oxoglutarate + L-Phenylalanine <-> L-Glutamate + Phenylpyruvate in the cytosol. phenylalanine transaminase (EC 2.6.1.1, 2.6.1.5, 2.6.1.57), encoded by (Mbar_A3133) or (Mbar_A2083) or (Mbar_A3463).
- 2-Oxoglutarate + L-Tyrosine <-> 3-(4-Hydroxyphenyl)pyruvate + L-Glutamate in the cytosol. tyrosine transaminase (EC 2.6.1.1, 2.6.1.5, 2.6.1.57), encoded by (Mbar_A2083) or (Mbar_A3463) or (Mbar_A3133).
- 3-(4-Hydroxyphenyl)pyruvate + CoA + 2 ferredoxin (oxidized) 2[4Fe-4S] <-> CO2 + 2 ferredoxin (reduced) 2[4Fe-4S] + H+ + 4-Hydroxyphenylacetyl-CoA in the cytosol. indolepyruvate ferredoxin oxidoreductase (hydroxyphenylpyvurate), encoded by (Mbar_A0058) and (Mbar_A0057) or (Mbar_A2988) and (Mbar_A2987).
- CoA + 2 ferredoxin (oxidized) 2[4Fe-4S] + Indolepyruvate <-> CO2 + 2 ferredoxin (reduced) 2[4Fe-4S] + H+ + S-2-(indol-3-yl)acetyl-CoA in the cytosol. indolepyruvate ferredoxin oxidoreductase, encoded by (Mbar_A0058) and (Mbar_A0057) or (Mbar_A2988) and (Mbar_A2987).
- CoA + 2 ferredoxin (oxidized) 2[4Fe-4S] + Phenylpyruvate <-> CO2 + 2 ferredoxin (reduced) 2[4Fe-4S] + H+ + Phenylacetyl-CoA in the cytosol. indolepyruvate ferredoxin oxidoreductase (phenylpyvurate), encoded by (Mbar_A2988) and (Mbar_A2987) or (Mbar_A2175) and (Mbar_A2174) and (Mbar_A2173) or (Mbar_A0058) and (Mbar_A0057).
- ATP + tRNA(Trp) + L-Tryptophan -> AMP + Diphosphate + L-Tryptophanyl-tRNA(Trp) in the cytosol. Tryptophanyl-tRNA synthetase (EC 6.1.1.2), encoded by Mbar_A1374.
- C'-(3-Indolyl)-glycerol 3-phosphate -> Glyceraldehyde 3-phosphate + Indole in the cytosol. tryptophan synthase (indoleglycerol phosphate) (EC 4.1.2.8, 4.2.1.20), encoded by Mbar_A3623.
- Indole + L-Serine -> H2O + L-Tryptophan in the cytosol. tryptophan synthase (indole) (EC 4.2.1.122, 4.2.1.20), encoded by Mbar_A3503 or Mbar_A3622.
- ATP + CoA + Phenylacetic acid -> AMP + Phenylacetyl-CoA + Diphosphate in the cytosol. phenylacetate-CoA ligase (EC 6.2.1.30), encoded by Mbar_A2986.
- 4-Hydroxyphenylacetate + ATP + CoA -> AMP + 4-Hydroxyphenylacetyl-CoA + Diphosphate in the cytosol. phenylacetate-CoA ligase (hydroxyphenylacetate) (EC 6.2.1.-), encoded by Mbar_A2986.
- ATP + CoA + Indole-3-acetate -> AMP + S-2-(indol-3-yl)acetyl-CoA + Diphosphate in the cytosol. phenylacetate-CoA ligase (indoleacetate), encoded by Mbar_A2986.
- ATP + L-Phenylalanine + tRNA(Phe) -> AMP + L-Phenylalanyl-tRNA(Phe) + Diphosphate in the cytosol. Phenylalanyl-tRNA synthetase (EC 6.1.1.20), encoded by (Mbar_A2752) and (Mbar_A1375) or (Mbar_A2752) and (Mbar_A1204).
- H+ + Prephenate -> CO2 + H2O + Phenylpyruvate in the cytosol. prephenate dehydratase (EC 4.2.1.51, 4.2.1.91), encoded by Mbar_A1930.
- ATP + tRNA(Tyr) + L-Tyrosine -> AMP + Diphosphate + L-Tyrosyl-tRNA(Tyr) in the cytosol. tyrosyl-tRNA synthetase (EC 6.1.1.1), encoded by Mbar_A1745.

Genes: Mbar_A3624, Mbar_A3626, Mbar_A3627, Mbar_A1438, Mbar_A0922, Mbar_A0921, Mbar_A0920, Mbar_A3621, Mbar_A0058, Mbar_A0057, Mbar_A2988, Mbar_A2987, Mbar_A2175, Mbar_A2174, Mbar_A2173, Mbar_A2986, Mbar_A3133, Mbar_A2083, Mbar_A3463, Mbar_A2752, Mbar_A1375, Mbar_A1204, Mbar_A1930, Mbar_A3625, Mbar_A0891, Mbar_A0923, Mbar_A3127, Mbar_A3183, Mbar_A3622, Mbar_A3503, Mbar_A3623, Mbar_A1374, Mbar_A1745